One subsystem of Recon205_20150128 (opencobra/cobratoolbox), a genome-scale metabolic model of Homo sapiens: 12 reactions and 2 genes.

reaction | equation | compartment | EC | gene rule | PMID
biotinidase (biotin), nuclear | Biocytin + Water => Biotin + L-lysinium(1+) | nucleus | 3.5.1.12 | BTD | 16011464, 5867120, 7758201, 8593541
biotinidase (biotin), extracellular | Water + Biocytin => L-lysinium(1+) + Biotin | extracellular space | 3.5.1.12 | BTD | 12459313, 7509806, 8001986
Apocarboxylase formation | Apocarboxlase (no lys residue) + L-lysinium(1+) => Water + proton + Apocarboxylase (Lys residue) | cytosol | - | - | 10191093
holocarboxylase synthestase (biotin protein ligase) | Apocarboxylase (Lys residue) + Biotinyl-5'-AMP => proton + AMP + Holocarboxylase (biotin covalent bound to Lys residue of apoC) | cytosol | - | HLCS | -
proteolysis of apoC-Lys-btn | Water + Holocarboxylase (biotin covalent bound to Lys residue of apoC) => Apocarboxlase (no lys residue) + Biocytin | cytosol | - | - | -
biotinidase (biotin) | Water + Biocytin => L-lysinium(1+) + Biotin | cytosol | 3.5.1.12 | BTD | 12459313, 15059618
biotin-[acetyl-CoA-carboxylase] ligase | ATP + proton + Biotin => Diphosphate + Biotinyl-5'-AMP | cytosol | 6.3.4.15 | HLCS | 12459313, 7842009
Apocarboxylase formation, mitochondrial | Apocarboxlase (no lys residue) + L-lysinium(1+) => proton + Water + Apocarboxylase (Lys residue) | mitochondrion | - | - | -
holocarboxylase synthestase (biotin protein ligase), mitochondrial | Apocarboxylase (Lys residue) + Biotinyl-5'-AMP => proton + AMP + Holocarboxylase (biotin covalent bound to Lys residue of apoC) | mitochondrion | - | HLCS | -
proteolysis of apoC-Lys-btn, mitochondrial | Water + Holocarboxylase (biotin covalent bound to Lys residue of apoC) => Apocarboxlase (no lys residue) + Biocytin | mitochondrion | - | - | -
biotinidase (biotin), mitochondrial | Water + Biocytin => L-lysinium(1+) + Biotin | mitochondrion | 3.5.1.12 | BTD | 12459313, 15059618
biotin-[acetyl-CoA-carboxylase] ligase, mitochondrial | proton + ATP + Biotin => Diphosphate + Biotinyl-5'-AMP | mitochondrion | 6.3.4.15 | HLCS | 12459313, 7842009

Subsystem: Biotin metabolism